Pathway: C5-Branched dibasic acid metabolism - Bacillus sp. KICET-3
KEGG pathway bakc00660
Organism: Bacillus sp. KICET-3 (Prokaryotes > Bacteria > Bacilli > Bacillus)
Derived from the reference map by orthology, which does not show that the pathway is active here.
Only part of this genome's gene assignments is listed here.
Class: Metabolism > Carbohydrate metabolism

Reactions
  (R)-2-Methylmalate <=> 2-Methylmaleate. (R)-2-Methylmalate <=> 2-Methylmaleate + H2O (R03896, EC 4.2.1.35). Catalysed by 3-isopropylmalate/(R)-2-methylmalate dehydratase small subunit: leuD (R5H20_16775).
  2-Methylmaleate <=> D-erythro-3-Methylmalate. 2-Methylmaleate + H2O <=> D-erythro-3-Methylmalate (R03898, EC 4.2.1.35). Catalysed by 3-isopropylmalate/(R)-2-methylmalate dehydratase small subunit: leuD.
  D-erythro-3-Methylmalate <=> 2-Oxobutanoate. 2-Oxobutanoate + CO2 + NADH + H+ <=> D-erythro-3-Methylmalate + NAD+ (R00994, EC 1.1.1.85). Catalysed by 3-isopropylmalate dehydrogenase: leuB (R5H20_16785).
  Pyruvate => (S)-2-Acetolactate. (S)-2-Acetolactate + CO2 <=> 2 Pyruvate (R00226, EC 2.2.1.6). Catalysed by acetolactate synthase I/III small subunit: ilvN (R5H20_16800).
  Itaconate <=> Itaconyl-CoA. ATP + Itaconate + CoA <=> ADP + Orthophosphate + Itaconyl-CoA (R02404, EC 6.2.1.5). Catalysed by succinyl-CoA synthetase alpha subunit: sucD (R5H20_09180); succinyl-CoA synthetase beta subunit: sucC (R5H20_09175).
